Pool reactions in Homo sapiens
Subsystem of ecModel (SysBioChalmers/EnzymeConstrained_humanModels), a genome-scale metabolic model of Homo sapiens. It holds 30 reactions and 13 genes.

1. HMR_0545
   0.0001 (10Z)-heptadecenoyl-CoA + 0.0001 (11Z)-docosenoyl-CoA + 0.0001 (11Z)-eicosenoyl-CoA + 0.0001 (11Z,14Z)-eicosadienoyl-CoA + 0.0001 (11Z,14Z,17Z)-eicosatrienoyl-CoA + 0.0001 (13Z)-docosenoyl-CoA + 0.0001 (13Z)-eicosenoyl-CoA + 0.0001 (13Z)-octadecenoyl-CoA + 0.0001 (13Z,16Z)-docosadienoyl-CoA + 0.0001 (15Z)-tetracosenoyl-CoA + 0.0008 (4Z,7Z,10Z,13Z,16Z)-docosapentaenoyl-CoA + 0.0268 (4Z,7Z,10Z,13Z,16Z,19Z)-docosahexaenoyl-CoA + 0.0001 (5Z,8Z,11Z)-eicosatrienoyl-CoA + 0.0068 (5Z,8Z,11Z,14Z,17Z)-eicosapentaenoyl-CoA + 0.0001 (6Z,9Z)-octadecadienoyl-CoA + 0.0024 (6Z,9Z,12Z,15Z)-octadecatetraenoyl-CoA + 0.0001 (6Z,9Z,12Z,15Z,18Z)-tetracosapentaenoyl-CoA + 0.0001 (6Z,9Z,12Z,15Z,18Z,21Z)-tetracosahexaenoyl-CoA + 0.0001 (7Z)-octadecenoyl-CoA + 0.0001 (7Z)-tetradecenoyl-CoA + 0.0008 (7Z,10Z,13Z,16Z)-docosatetraenoyl-CoA + 0.0053 (7Z,10Z,13Z,16Z,19Z)-docosapentaenoyl-CoA + 0.0001 (8Z,11Z)-eicosadienoyl-CoA + 0.0001 (8Z,11Z,14Z,17Z)-eicosatetraenoyl-CoA + 0.0001 (9E)-octadecenoyl-CoA + 0.0001 (9E)-tetradecenoyl-CoA + 0.0001 (9Z,12Z,15Z,18Z)-tetracosatetraenoyl-CoA + 0.0001 (9Z,12Z,15Z,18Z,21Z)-tetracosapentaenoyl-CoA + 0.0001 10,13,16,19-docosatetraenoyl-CoA + 0.0001 10,13,16-docosatrienoyl-CoA + 0.0001 12,15,18,21-tetracosatetraenoyl-CoA + 0.0001 13,16,19-docosatrienoyl-CoA + 0.0001 5-tetradecenoyl-CoA + 0.0288 7-hexadecenoyl-CoA + 0.0001 9-eicosenoyl-CoA + 0.0001 9-heptadecenoyl-CoA + 0.0544 arachidonyl-CoA + 0.0241 cis-vaccenoyl-CoA + 0.0091 dihomo-gamma-linolenoyl-CoA + 0.0001 docosanoyl-CoA + 0.0001 eicosanoyl-CoA + 0.0048 gamma-linolenoyl-CoA + 0.0001 heneicosanoyl-CoA + 0.0001 heptadecanoyl-CoA + 0.0001 hexacosanoyl-CoA + 0.0001 hexacosenoyl-CoA + 0.0001 lauroyl-CoA + 0.0031 linolenoyl-CoA + 0.16 linoleoyl-CoA + 0.0174 myristoyl-CoA + 0.0001 nonadecanoyl-CoA + 0.2632 oleoyl-CoA + 0.0001 palmitoleoyl-CoA + 0.27 palmitoyl-CoA + 0.0001 pentadecanoyl-CoA + 0.118 stearoyl-CoA + 0.0001 tetracosanoyl-CoA + 0.0001 tricosanoyl-CoA + 0.0001 tridecanoyl-CoA => acyl-CoA-CL pool  (cytosol)

2. HMR_0546
   0.0001 (10Z)-heptadecenoyl-CoA + 0.0001 (11Z)-docosenoyl-CoA + 0.0001 (11Z)-eicosenoyl-CoA + 0.0001 (11Z,14Z)-eicosadienoyl-CoA + 0.0001 (11Z,14Z,17Z)-eicosatrienoyl-CoA + 0.0001 (13Z)-docosenoyl-CoA + 0.0001 (13Z)-eicosenoyl-CoA + 0.0001 (13Z)-octadecenoyl-CoA + 0.0001 (13Z,16Z)-docosadienoyl-CoA + 0.0001 (15Z)-tetracosenoyl-CoA + 0.0016 (4Z,7Z,10Z,13Z,16Z)-docosapentaenoyl-CoA + 0.0081 (4Z,7Z,10Z,13Z,16Z,19Z)-docosahexaenoyl-CoA + 0.0001 (5Z,8Z,11Z)-eicosatrienoyl-CoA + 0.0003 (5Z,8Z,11Z,14Z,17Z)-eicosapentaenoyl-CoA + 0.0001 (6Z,9Z)-octadecadienoyl-CoA + 0.0025 (6Z,9Z,12Z,15Z)-octadecatetraenoyl-CoA + 0.0001 (6Z,9Z,12Z,15Z,18Z)-tetracosapentaenoyl-CoA + 0.0001 (6Z,9Z,12Z,15Z,18Z,21Z)-tetracosahexaenoyl-CoA + 0.0001 (7Z)-octadecenoyl-CoA + 0.0001 (7Z)-tetradecenoyl-CoA + 0.0032 (7Z,10Z,13Z,16Z)-docosatetraenoyl-CoA + 0.0018 (7Z,10Z,13Z,16Z,19Z)-docosapentaenoyl-CoA + 0.0001 (8Z,11Z)-eicosadienoyl-CoA + 0.0001 (8Z,11Z,14Z,17Z)-eicosatetraenoyl-CoA + 0.0001 (9E)-octadecenoyl-CoA + 0.0001 (9E)-tetradecenoyl-CoA + 0.0001 (9Z,12Z,15Z,18Z)-tetracosatetraenoyl-CoA + 0.0001 (9Z,12Z,15Z,18Z,21Z)-tetracosapentaenoyl-CoA + 0.0001 10,13,16,19-docosatetraenoyl-CoA + 0.0001 10,13,16-docosatrienoyl-CoA + 0.0001 12,15,18,21-tetracosatetraenoyl-CoA + 0.0001 13,16,19-docosatrienoyl-CoA + 0.0001 5-tetradecenoyl-CoA + 0.0229 7-hexadecenoyl-CoA + 0.0001 9-eicosenoyl-CoA + 0.0001 9-heptadecenoyl-CoA + 0.0521 arachidonyl-CoA + 0.0217 cis-vaccenoyl-CoA + 0.0023 dihomo-gamma-linolenoyl-CoA + 0.0001 docosanoyl-CoA + 0.0001 eicosanoyl-CoA + 0.003 gamma-linolenoyl-CoA + 0.0001 heneicosanoyl-CoA + 0.0001 heptadecanoyl-CoA + 0.0001 hexacosanoyl-CoA + 0.0001 hexacosenoyl-CoA + 0.0001 lauroyl-CoA + 0.0119 linolenoyl-CoA + 0.281 linoleoyl-CoA + 0.0024 myristoyl-CoA + 0.0001 nonadecanoyl-CoA + 0.4226 oleoyl-CoA + 0.0001 palmitoleoyl-CoA + 0.12 palmitoyl-CoA + 0.0001 pentadecanoyl-CoA + 0.0384 stearoyl-CoA + 0.0001 tetracosanoyl-CoA + 0.0001 tricosanoyl-CoA + 0.0001 tridecanoyl-CoA => acyl-CoA-LD-TG2 pool  (cytosol)

3. HMR_0547
   0.0001 (10Z)-heptadecenoyl-CoA + 0.0001 (11Z)-docosenoyl-CoA + 0.0001 (11Z)-eicosenoyl-CoA + 0.0001 (11Z,14Z)-eicosadienoyl-CoA + 0.0001 (11Z,14Z,17Z)-eicosatrienoyl-CoA + 0.0001 (13Z)-docosenoyl-CoA + 0.0001 (13Z)-eicosenoyl-CoA + 0.0001 (13Z)-octadecenoyl-CoA + 0.0001 (13Z,16Z)-docosadienoyl-CoA + 0.0001 (15Z)-tetracosenoyl-CoA + 0.0011 (4Z,7Z,10Z,13Z,16Z)-docosapentaenoyl-CoA + 0.0221 (4Z,7Z,10Z,13Z,16Z,19Z)-docosahexaenoyl-CoA + 0.0001 (5Z,8Z,11Z)-eicosatrienoyl-CoA + 0.0035 (5Z,8Z,11Z,14Z,17Z)-eicosapentaenoyl-CoA + 0.0001 (6Z,9Z)-octadecadienoyl-CoA + 0.0026 (6Z,9Z,12Z,15Z)-octadecatetraenoyl-CoA + 0.0001 (6Z,9Z,12Z,15Z,18Z)-tetracosapentaenoyl-CoA + 0.0001 (6Z,9Z,12Z,15Z,18Z,21Z)-tetracosahexaenoyl-CoA + 0.0001 (7Z)-octadecenoyl-CoA + 0.0001 (7Z)-tetradecenoyl-CoA + 0.0022 (7Z,10Z,13Z,16Z)-docosatetraenoyl-CoA + 0.0038 (7Z,10Z,13Z,16Z,19Z)-docosapentaenoyl-CoA + 0.0001 (8Z,11Z)-eicosadienoyl-CoA + 0.0001 (8Z,11Z,14Z,17Z)-eicosatetraenoyl-CoA + 0.0001 (9E)-octadecenoyl-CoA + 0.0001 (9E)-tetradecenoyl-CoA + 0.0001 (9Z,12Z,15Z,18Z)-tetracosatetraenoyl-CoA + 0.0001 (9Z,12Z,15Z,18Z,21Z)-tetracosapentaenoyl-CoA + 0.0001 10,13,16,19-docosatetraenoyl-CoA + 0.0001 10,13,16-docosatrienoyl-CoA + 0.0001 12,15,18,21-tetracosatetraenoyl-CoA + 0.0001 13,16,19-docosatrienoyl-CoA + 0.0001 5-tetradecenoyl-CoA + 0.014 7-hexadecenoyl-CoA + 0.0001 9-eicosenoyl-CoA + 0.0001 9-heptadecenoyl-CoA + 0.0264 arachidonyl-CoA + 0.0194 cis-vaccenoyl-CoA + 0.0141 dihomo-gamma-linolenoyl-CoA + 0.0001 docosanoyl-CoA + 0.0001 eicosanoyl-CoA + 0.0081 gamma-linolenoyl-CoA + 0.0001 heneicosanoyl-CoA + 0.0001 heptadecanoyl-CoA + 0.0001 hexacosanoyl-CoA + 0.0001 hexacosenoyl-CoA + 0.0001 lauroyl-CoA + 0.0023 linolenoyl-CoA + 0.278 linoleoyl-CoA + 0.003 myristoyl-CoA + 0.0001 nonadecanoyl-CoA + 0.4519 oleoyl-CoA + 0.0001 palmitoleoyl-CoA + 0.0849 palmitoyl-CoA + 0.0001 pentadecanoyl-CoA + 0.0584 stearoyl-CoA + 0.0001 tetracosanoyl-CoA + 0.0001 tricosanoyl-CoA + 0.0001 tridecanoyl-CoA => acyl-CoA-LD-TG3 pool  (cytosol)

4. HMR_0548
   0.0005 (10Z)-heptadecenoyl-CoA + 0.0005 (11Z)-docosenoyl-CoA + 0.0005 (11Z)-eicosenoyl-CoA + 0.0005 (11Z,14Z)-eicosadienoyl-CoA + 0.0005 (11Z,14Z,17Z)-eicosatrienoyl-CoA + 0.0005 (13Z)-docosenoyl-CoA + 0.0005 (13Z)-eicosenoyl-CoA + 0.0005 (13Z)-octadecenoyl-CoA + 0.0005 (13Z,16Z)-docosadienoyl-CoA + 0.0005 (15Z)-tetracosenoyl-CoA + 0.0039 (4Z,7Z,10Z,13Z,16Z)-docosapentaenoyl-CoA + 0.0252 (4Z,7Z,10Z,13Z,16Z,19Z)-docosahexaenoyl-CoA + 0.0005 (5Z,8Z,11Z)-eicosatrienoyl-CoA + 0.0109 (5Z,8Z,11Z,14Z,17Z)-eicosapentaenoyl-CoA + 0.0005 (6Z,9Z)-octadecadienoyl-CoA + 0.0026 (6Z,9Z,12Z,15Z)-octadecatetraenoyl-CoA + 0.0005 (6Z,9Z,12Z,15Z,18Z)-tetracosapentaenoyl-CoA + 0.0005 (6Z,9Z,12Z,15Z,18Z,21Z)-tetracosahexaenoyl-CoA + 0.0005 (7Z)-octadecenoyl-CoA + 0.0005 (7Z)-tetradecenoyl-CoA + 0.0011 (7Z,10Z,13Z,16Z)-docosatetraenoyl-CoA + 0.0056 (7Z,10Z,13Z,16Z,19Z)-docosapentaenoyl-CoA + 0.0005 (8Z,11Z)-eicosadienoyl-CoA + 0.0178 (8Z,11Z,14Z,17Z)-eicosatetraenoyl-CoA + 0.0005 (9E)-octadecenoyl-CoA + 0.0005 (9E)-tetradecenoyl-CoA + 0.0005 (9Z,12Z,15Z,18Z)-tetracosatetraenoyl-CoA + 0.0005 (9Z,12Z,15Z,18Z,21Z)-tetracosapentaenoyl-CoA + 0.0005 10,13,16,19-docosatetraenoyl-CoA + 0.0005 10,13,16-docosatrienoyl-CoA + 0.0005 12,15,18,21-tetracosatetraenoyl-CoA + 0.0005 13,16,19-docosatrienoyl-CoA + 0.0005 5-tetradecenoyl-CoA + 0.0105 7-hexadecenoyl-CoA + 0.0005 9-eicosenoyl-CoA + 0.0005 9-heptadecenoyl-CoA + 0.0709 arachidonyl-CoA + 0.0271 cis-vaccenoyl-CoA + 0.0228 dihomo-gamma-linolenoyl-CoA + 0.0005 docosanoyl-CoA + 0.0005 eicosanoyl-CoA + 0.0036 gamma-linolenoyl-CoA + 0.0005 heneicosanoyl-CoA + 0.0005 heptadecanoyl-CoA + 0.0005 hexacosanoyl-CoA + 0.0005 hexacosenoyl-CoA + 0.0005 lauroyl-CoA + 0.0047 linolenoyl-CoA + 0.2479 linoleoyl-CoA + 0.0054 myristoyl-CoA + 0.0005 nonadecanoyl-CoA + 0.1143 oleoyl-CoA + 0.0005 palmitoleoyl-CoA + 0.2781 palmitoyl-CoA + 0.0005 pentadecanoyl-CoA + 0.1271 stearoyl-CoA + 0.0005 tetracosanoyl-CoA + 0.0005 tricosanoyl-CoA + 0.0005 tridecanoyl-CoA => acyl-CoA-LD-PC pool  (cytosol)

5. HMR_0549
   0.0005 (10Z)-heptadecenoyl-CoA + 0.0005 (11Z)-docosenoyl-CoA + 0.0005 (11Z)-eicosenoyl-CoA + 0.0005 (11Z,14Z)-eicosadienoyl-CoA + 0.0005 (11Z,14Z,17Z)-eicosatrienoyl-CoA + 0.0005 (13Z)-docosenoyl-CoA + 0.0005 (13Z)-eicosenoyl-CoA + 0.0005 (13Z)-octadecenoyl-CoA + 0.0005 (13Z,16Z)-docosadienoyl-CoA + 0.0005 (15Z)-tetracosenoyl-CoA + 0.0052 (4Z,7Z,10Z,13Z,16Z)-docosapentaenoyl-CoA + 0.0459 (4Z,7Z,10Z,13Z,16Z,19Z)-docosahexaenoyl-CoA + 0.0005 (5Z,8Z,11Z)-eicosatrienoyl-CoA + 0.0221 (5Z,8Z,11Z,14Z,17Z)-eicosapentaenoyl-CoA + 0.0005 (6Z,9Z)-octadecadienoyl-CoA + 0.0025 (6Z,9Z,12Z,15Z)-octadecatetraenoyl-CoA + 0.0005 (6Z,9Z,12Z,15Z,18Z)-tetracosapentaenoyl-CoA + 0.0005 (6Z,9Z,12Z,15Z,18Z,21Z)-tetracosahexaenoyl-CoA + 0.0005 (7Z)-octadecenoyl-CoA + 0.0005 (7Z)-tetradecenoyl-CoA + 0.0007 (7Z,10Z,13Z,16Z)-docosatetraenoyl-CoA + 0.0067 (7Z,10Z,13Z,16Z,19Z)-docosapentaenoyl-CoA + 0.0005 (8Z,11Z)-eicosadienoyl-CoA + 0.0163 (8Z,11Z,14Z,17Z)-eicosatetraenoyl-CoA + 0.0005 (9E)-octadecenoyl-CoA + 0.0005 (9E)-tetradecenoyl-CoA + 0.0005 (9Z,12Z,15Z,18Z)-tetracosatetraenoyl-CoA + 0.0005 (9Z,12Z,15Z,18Z,21Z)-tetracosapentaenoyl-CoA + 0.0005 10,13,16,19-docosatetraenoyl-CoA + 0.0005 10,13,16-docosatrienoyl-CoA + 0.0005 12,15,18,21-tetracosatetraenoyl-CoA + 0.0005 13,16,19-docosatrienoyl-CoA + 0.0005 5-tetradecenoyl-CoA + 0.0327 7-hexadecenoyl-CoA + 0.0005 9-eicosenoyl-CoA + 0.0005 9-heptadecenoyl-CoA + 0.2125 arachidonyl-CoA + 0.0285 cis-vaccenoyl-CoA + 0.0411 dihomo-gamma-linolenoyl-CoA + 0.0005 docosanoyl-CoA + 0.0005 eicosanoyl-CoA + 0.0011 gamma-linolenoyl-CoA + 0.0005 heneicosanoyl-CoA + 0.0005 heptadecanoyl-CoA + 0.0005 hexacosanoyl-CoA + 0.0005 hexacosenoyl-CoA + 0.0005 lauroyl-CoA + 0.0166 linolenoyl-CoA + 0.1312 linoleoyl-CoA + 0.0319 myristoyl-CoA + 0.0005 nonadecanoyl-CoA + 0.0619 oleoyl-CoA + 0.0005 palmitoleoyl-CoA + 0.1243 palmitoyl-CoA + 0.0005 pentadecanoyl-CoA + 0.1983 stearoyl-CoA + 0.0005 tetracosanoyl-CoA + 0.0005 tricosanoyl-CoA + 0.0005 tridecanoyl-CoA => acyl-CoA-LD-PE pool  (cytosol)

6. HMR_0550
   0.0005 (10Z)-heptadecenoyl-CoA + 0.0005 (11Z)-docosenoyl-CoA + 0.0005 (11Z)-eicosenoyl-CoA + 0.0005 (11Z,14Z)-eicosadienoyl-CoA + 0.0005 (11Z,14Z,17Z)-eicosatrienoyl-CoA + 0.0005 (13Z)-docosenoyl-CoA + 0.0005 (13Z)-eicosenoyl-CoA + 0.0005 (13Z)-octadecenoyl-CoA + 0.0005 (13Z,16Z)-docosadienoyl-CoA + 0.0005 (15Z)-tetracosenoyl-CoA + 0.0055 (4Z,7Z,10Z,13Z,16Z)-docosapentaenoyl-CoA + 0.0931 (4Z,7Z,10Z,13Z,16Z,19Z)-docosahexaenoyl-CoA + 0.0005 (5Z,8Z,11Z)-eicosatrienoyl-CoA + 0.0286 (5Z,8Z,11Z,14Z,17Z)-eicosapentaenoyl-CoA + 0.0005 (6Z,9Z)-octadecadienoyl-CoA + 0.0025 (6Z,9Z,12Z,15Z)-octadecatetraenoyl-CoA + 0.0005 (6Z,9Z,12Z,15Z,18Z)-tetracosapentaenoyl-CoA + 0.0005 (6Z,9Z,12Z,15Z,18Z,21Z)-tetracosahexaenoyl-CoA + 0.0005 (7Z)-octadecenoyl-CoA + 0.0005 (7Z)-tetradecenoyl-CoA + 0.0043 (7Z,10Z,13Z,16Z)-docosatetraenoyl-CoA + 0.0329 (7Z,10Z,13Z,16Z,19Z)-docosapentaenoyl-CoA + 0.0005 (8Z,11Z)-eicosadienoyl-CoA + 0.0174 (8Z,11Z,14Z,17Z)-eicosatetraenoyl-CoA + 0.0005 (9E)-octadecenoyl-CoA + 0.0005 (9E)-tetradecenoyl-CoA + 0.0005 (9Z,12Z,15Z,18Z)-tetracosatetraenoyl-CoA + 0.0005 (9Z,12Z,15Z,18Z,21Z)-tetracosapentaenoyl-CoA + 0.0005 10,13,16,19-docosatetraenoyl-CoA + 0.0005 10,13,16-docosatrienoyl-CoA + 0.0005 12,15,18,21-tetracosatetraenoyl-CoA + 0.0005 13,16,19-docosatrienoyl-CoA + 0.0005 5-tetradecenoyl-CoA + 0.0058 7-hexadecenoyl-CoA + 0.0005 9-eicosenoyl-CoA + 0.0005 9-heptadecenoyl-CoA + 0.2005 arachidonyl-CoA + 0.0131 cis-vaccenoyl-CoA + 0.0089 dihomo-gamma-linolenoyl-CoA + 0.0005 docosanoyl-CoA + 0.0005 eicosanoyl-CoA + 0.0011 gamma-linolenoyl-CoA + 0.0005 heneicosanoyl-CoA + 0.0005 heptadecanoyl-CoA + 0.0005 hexacosanoyl-CoA + 0.0005 hexacosenoyl-CoA + 0.0005 lauroyl-CoA + 0.0035 linolenoyl-CoA + 0.0177 linoleoyl-CoA + 0.0055 myristoyl-CoA + 0.0005 nonadecanoyl-CoA + 0.0323 oleoyl-CoA + 0.0005 palmitoleoyl-CoA + 0.0337 palmitoyl-CoA + 0.0005 pentadecanoyl-CoA + 0.4731 stearoyl-CoA + 0.0005 tetracosanoyl-CoA + 0.0005 tricosanoyl-CoA + 0.0005 tridecanoyl-CoA => acyl-CoA-LD-PS pool  (cytosol)

7. HMR_0551
   0.0005 (10Z)-heptadecenoyl-CoA + 0.0005 (11Z)-docosenoyl-CoA + 0.0005 (11Z)-eicosenoyl-CoA + 0.0005 (11Z,14Z)-eicosadienoyl-CoA + 0.0005 (11Z,14Z,17Z)-eicosatrienoyl-CoA + 0.0005 (13Z)-docosenoyl-CoA + 0.0005 (13Z)-eicosenoyl-CoA + 0.0005 (13Z)-octadecenoyl-CoA + 0.0005 (13Z,16Z)-docosadienoyl-CoA + 0.0005 (15Z)-tetracosenoyl-CoA + 0.0124 (4Z,7Z,10Z,13Z,16Z)-docosapentaenoyl-CoA + 0.0269 (4Z,7Z,10Z,13Z,16Z,19Z)-docosahexaenoyl-CoA + 0.0005 (5Z,8Z,11Z)-eicosatrienoyl-CoA + 0.0043 (5Z,8Z,11Z,14Z,17Z)-eicosapentaenoyl-CoA + 0.0005 (6Z,9Z)-octadecadienoyl-CoA + 0.0027 (6Z,9Z,12Z,15Z)-octadecatetraenoyl-CoA + 0.0005 (6Z,9Z,12Z,15Z,18Z)-tetracosapentaenoyl-CoA + 0.0005 (6Z,9Z,12Z,15Z,18Z,21Z)-tetracosahexaenoyl-CoA + 0.0005 (7Z)-octadecenoyl-CoA + 0.0005 (7Z)-tetradecenoyl-CoA + 0.0031 (7Z,10Z,13Z,16Z)-docosatetraenoyl-CoA + 0.0101 (7Z,10Z,13Z,16Z,19Z)-docosapentaenoyl-CoA + 0.0005 (8Z,11Z)-eicosadienoyl-CoA + 0.0179 (8Z,11Z,14Z,17Z)-eicosatetraenoyl-CoA + 0.0005 (9E)-octadecenoyl-CoA + 0.0005 (9E)-tetradecenoyl-CoA + 0.0005 (9Z,12Z,15Z,18Z)-tetracosatetraenoyl-CoA + 0.0005 (9Z,12Z,15Z,18Z,21Z)-tetracosapentaenoyl-CoA + 0.0005 10,13,16,19-docosatetraenoyl-CoA + 0.0005 10,13,16-docosatrienoyl-CoA + 0.0005 12,15,18,21-tetracosatetraenoyl-CoA + 0.0005 13,16,19-docosatrienoyl-CoA + 0.0005 5-tetradecenoyl-CoA + 0.0053 7-hexadecenoyl-CoA + 0.0005 9-eicosenoyl-CoA + 0.0005 9-heptadecenoyl-CoA + 0.2118 arachidonyl-CoA + 0.0266 cis-vaccenoyl-CoA + 0.0228 dihomo-gamma-linolenoyl-CoA + 0.0005 docosanoyl-CoA + 0.0005 eicosanoyl-CoA + 0.0012 gamma-linolenoyl-CoA + 0.0005 heneicosanoyl-CoA + 0.0005 heptadecanoyl-CoA + 0.0005 hexacosanoyl-CoA + 0.0005 hexacosenoyl-CoA + 0.0005 lauroyl-CoA + 0.0019 linolenoyl-CoA + 0.0678 linoleoyl-CoA + 0.0056 myristoyl-CoA + 0.0005 nonadecanoyl-CoA + 0.136 oleoyl-CoA + 0.0005 palmitoleoyl-CoA + 0.0678 palmitoyl-CoA + 0.0005 pentadecanoyl-CoA + 0.3553 stearoyl-CoA + 0.0005 tetracosanoyl-CoA + 0.0005 tricosanoyl-CoA + 0.0005 tridecanoyl-CoA => acyl-CoA-LD-PI pool  (cytosol)

8. HMR_0553
   0.0001 (10Z)-heptadecenoyl-CoA + 0.0001 (11Z)-docosenoyl-CoA + 0.0001 (11Z)-eicosenoyl-CoA + 0.0001 (11Z,14Z)-eicosadienoyl-CoA + 0.0001 (11Z,14Z,17Z)-eicosatrienoyl-CoA + 0.0001 (13Z)-docosenoyl-CoA + 0.0001 (13Z)-eicosenoyl-CoA + 0.0001 (13Z)-octadecenoyl-CoA + 0.0001 (13Z,16Z)-docosadienoyl-CoA + 0.0001 (15Z)-tetracosenoyl-CoA + 0.0016 (4Z,7Z,10Z,13Z,16Z)-docosapentaenoyl-CoA + 0.0081 (4Z,7Z,10Z,13Z,16Z,19Z)-docosahexaenoyl-CoA + 0.0001 (5Z,8Z,11Z)-eicosatrienoyl-CoA + 0.0003 (5Z,8Z,11Z,14Z,17Z)-eicosapentaenoyl-CoA + 0.0001 (6Z,9Z)-octadecadienoyl-CoA + 0.0025 (6Z,9Z,12Z,15Z)-octadecatetraenoyl-CoA + 0.0001 (6Z,9Z,12Z,15Z,18Z)-tetracosapentaenoyl-CoA + 0.0001 (6Z,9Z,12Z,15Z,18Z,21Z)-tetracosahexaenoyl-CoA + 0.0001 (7Z)-octadecenoyl-CoA + 0.0001 (7Z)-tetradecenoyl-CoA + 0.0032 (7Z,10Z,13Z,16Z)-docosatetraenoyl-CoA + 0.0018 (7Z,10Z,13Z,16Z,19Z)-docosapentaenoyl-CoA + 0.0001 (8Z,11Z)-eicosadienoyl-CoA + 0.0001 (8Z,11Z,14Z,17Z)-eicosatetraenoyl-CoA + 0.0001 (9E)-octadecenoyl-CoA + 0.0001 (9E)-tetradecenoyl-CoA + 0.0001 (9Z,12Z,15Z,18Z)-tetracosatetraenoyl-CoA + 0.0001 (9Z,12Z,15Z,18Z,21Z)-tetracosapentaenoyl-CoA + 0.0001 10,13,16,19-docosatetraenoyl-CoA + 0.0001 10,13,16-docosatrienoyl-CoA + 0.0001 12,15,18,21-tetracosatetraenoyl-CoA + 0.0001 13,16,19-docosatrienoyl-CoA + 0.0001 5-tetradecenoyl-CoA + 0.0229 7-hexadecenoyl-CoA + 0.0001 9-eicosenoyl-CoA + 0.0001 9-heptadecenoyl-CoA + 0.0521 arachidonyl-CoA + 0.0217 cis-vaccenoyl-CoA + 0.0023 dihomo-gamma-linolenoyl-CoA + 0.0001 docosanoyl-CoA + 0.0001 eicosanoyl-CoA + 0.003 gamma-linolenoyl-CoA + 0.0001 heneicosanoyl-CoA + 0.0001 heptadecanoyl-CoA + 0.0001 hexacosanoyl-CoA + 0.0001 hexacosenoyl-CoA + 0.0001 lauroyl-CoA + 0.0119 linolenoyl-CoA + 0.281 linoleoyl-CoA + 0.0024 myristoyl-CoA + 0.0001 nonadecanoyl-CoA + 0.4226 oleoyl-CoA + 0.0001 palmitoleoyl-CoA + 0.12 palmitoyl-CoA + 0.0001 pentadecanoyl-CoA + 0.0384 stearoyl-CoA + 0.0001 tetracosanoyl-CoA + 0.0001 tricosanoyl-CoA + 0.0001 tridecanoyl-CoA => acyl-CoA-bile-PC pool  (cytosol)

9. HMR_0559
   0.0005 1-acylglycerol-3P-10,13,16,19-doco + 0.0005 1-acylglycerol-3P-10,13,16-docosa + 0.0005 1-acylglycerol-3P-10-heptade + 0.0005 1-acylglycerol-3P-11,14,17-eico + 0.0005 1-acylglycerol-3P-11,14-eicosa + 0.0005 1-acylglycerol-3P-11-docose + 0.0005 1-acylglycerol-3P-11-eico + 0.0005 1-acylglycerol-3P-12,15,18,21-tetra + 0.0005 1-acylglycerol-3P-13,16,19-doco + 0.0005 1-acylglycerol-3P-13,16-docosa + 0.0005 1-acylglycerol-3P-13-docose + 0.0005 1-acylglycerol-3P-13-eicose + 0.0005 1-acylglycerol-3P-13-octade + 0.0005 1-acylglycerol-3P-15-tetra + 0.0269 1-acylglycerol-3P-4,7,10,13,16,19-doco + 0.0124 1-acylglycerol-3P-4,7,10,13,16-docosa + 0.0043 1-acylglycerol-3P-5,8,11,14,17-eico + 0.0005 1-acylglycerol-3P-5,8,11-eico + 0.0005 1-acylglycerol-3P-5-tetrade + 0.0005 1-acylglycerol-3P-6,9,12,15,18,21-tetra + 0.0005 1-acylglycerol-3P-6,9,12,15,18-tetraco + 0.0027 1-acylglycerol-3P-6,9,12,15-octa + 0.0005 1-acylglycerol-3P-6,9-octa + 0.0101 1-acylglycerol-3P-7,10,13,16,19-docosa + 0.0031 1-acylglycerol-3P-7,10,13,16-docosa + 0.0053 1-acylglycerol-3P-7-hexade + 0.0005 1-acylglycerol-3P-7-octade + 0.0005 1-acylglycerol-3P-7-tetrade + 0.0179 1-acylglycerol-3P-8,11,14,17-eico + 0.0005 1-acylglycerol-3P-8,11-eico + 0.0005 1-acylglycerol-3P-9,12,15,18,21-tetra + 0.0005 1-acylglycerol-3P-9,12,15,18-tetraco + 0.0005 1-acylglycerol-3P-9-eicose + 0.0005 1-acylglycerol-3P-9-heptade + 0.0005 1-acylglycerol-3P-9-octade + 0.0005 1-acylglycerol-3P-9-tetrade + 0.2118 1-acylglycerol-3P-arach + 0.0266 1-acylglycerol-3P-cis-vac + 0.0228 1-acylglycerol-3P-dihomo-gamma + 0.0005 1-acylglycerol-3P-docosa + 0.0005 1-acylglycerol-3P-eico + 0.0012 1-acylglycerol-3P-gamma-lin + 0.0005 1-acylglycerol-3P-heneico + 0.0005 1-acylglycerol-3P-heptade + 0.0005 1-acylglycerol-3P-hexacosa + 0.0005 1-acylglycerol-3P-hexecose + 0.0005 1-acylglycerol-3P-laur + 0.0678 1-acylglycerol-3P-lin + 0.0019 1-acylglycerol-3P-linolen + 0.0056 1-acylglycerol-3P-myrist + 0.0005 1-acylglycerol-3P-nanode + 0.136 1-acylglycerol-3P-ol + 0.0678 1-acylglycerol-3P-palm + 0.0005 1-acylglycerol-3P-palmn + 0.0005 1-acylglycerol-3P-pentade + 0.3553 1-acylglycerol-3P-stea + 0.0005 1-acylglycerol-3P-tetraco + 0.0005 1-acylglycerol-3P-trico + 0.0005 1-acylglycerol-3P-tridec => 1-acylglycerol-3P-LD-PI pool  (cytosol)

10. HMR_0560
   0.002 1-acylglycerol-3P-10,13,16,19-doco + 0.002 1-acylglycerol-3P-10,13,16-docosa + 0.002 1-acylglycerol-3P-10-heptade + 0.002 1-acylglycerol-3P-11,14,17-eico + 0.002 1-acylglycerol-3P-11,14-eicosa + 0.002 1-acylglycerol-3P-11-docose + 0.002 1-acylglycerol-3P-11-eico + 0.002 1-acylglycerol-3P-12,15,18,21-tetra + 0.002 1-acylglycerol-3P-13,16,19-doco + 0.002 1-acylglycerol-3P-13,16-docosa + 0.002 1-acylglycerol-3P-13-docose + 0.002 1-acylglycerol-3P-13-eicose + 0.002 1-acylglycerol-3P-13-octade + 0.002 1-acylglycerol-3P-15-tetra + 0.003 1-acylglycerol-3P-4,7,10,13,16,19-doco + 0.002 1-acylglycerol-3P-4,7,10,13,16-docosa + 0.0068 1-acylglycerol-3P-5,8,11,14,17-eico + 0.002 1-acylglycerol-3P-5,8,11-eico + 0.002 1-acylglycerol-3P-5-tetrade + 0.002 1-acylglycerol-3P-6,9,12,15,18,21-tetra + 0.002 1-acylglycerol-3P-6,9,12,15,18-tetraco + 0.002 1-acylglycerol-3P-6,9,12,15-octa + 0.002 1-acylglycerol-3P-6,9-octa + 0.002 1-acylglycerol-3P-7,10,13,16,19-docosa + 0.002 1-acylglycerol-3P-7,10,13,16-docosa + 0.0358 1-acylglycerol-3P-7-hexade + 0.002 1-acylglycerol-3P-7-octade + 0.002 1-acylglycerol-3P-7-tetrade + 0.002 1-acylglycerol-3P-8,11,14,17-eico + 0.002 1-acylglycerol-3P-8,11-eico + 0.002 1-acylglycerol-3P-9,12,15,18,21-tetra + 0.002 1-acylglycerol-3P-9,12,15,18-tetraco + 0.002 1-acylglycerol-3P-9-eicose + 0.002 1-acylglycerol-3P-9-heptade + 0.002 1-acylglycerol-3P-9-octade + 0.002 1-acylglycerol-3P-9-tetrade + 0.0136 1-acylglycerol-3P-arach + 0.0453 1-acylglycerol-3P-cis-vac + 0.002 1-acylglycerol-3P-dihomo-gamma + 0.002 1-acylglycerol-3P-docosa + 0.002 1-acylglycerol-3P-eico + 0.002 1-acylglycerol-3P-gamma-lin + 0.002 1-acylglycerol-3P-heneico + 0.002 1-acylglycerol-3P-heptade + 0.002 1-acylglycerol-3P-hexacosa + 0.002 1-acylglycerol-3P-hexecose + 0.002 1-acylglycerol-3P-laur + 0.025 1-acylglycerol-3P-lin + 0.0075 1-acylglycerol-3P-linolen + 0.011 1-acylglycerol-3P-myrist + 0.002 1-acylglycerol-3P-nanode + 0.061 1-acylglycerol-3P-ol + 0.557 1-acylglycerol-3P-palm + 0.002 1-acylglycerol-3P-palmn + 0.002 1-acylglycerol-3P-pentade + 0.138 1-acylglycerol-3P-stea + 0.002 1-acylglycerol-3P-tetraco + 0.002 1-acylglycerol-3P-trico + 0.002 1-acylglycerol-3P-tridec => 1-acylglycerol-3P-LD-SM pool  (cytosol)

11. HMR_0561
   0.0001 1-acylglycerol-3P-10,13,16,19-doco + 0.0001 1-acylglycerol-3P-10,13,16-docosa + 0.0001 1-acylglycerol-3P-10-heptade + 0.0001 1-acylglycerol-3P-11,14,17-eico + 0.0001 1-acylglycerol-3P-11,14-eicosa + 0.0001 1-acylglycerol-3P-11-docose + 0.0001 1-acylglycerol-3P-11-eico + 0.0001 1-acylglycerol-3P-12,15,18,21-tetra + 0.0001 1-acylglycerol-3P-13,16,19-doco + 0.0001 1-acylglycerol-3P-13,16-docosa + 0.0001 1-acylglycerol-3P-13-docose + 0.0001 1-acylglycerol-3P-13-eicose + 0.0001 1-acylglycerol-3P-13-octade + 0.0001 1-acylglycerol-3P-15-tetra + 0.0081 1-acylglycerol-3P-4,7,10,13,16,19-doco + 0.0016 1-acylglycerol-3P-4,7,10,13,16-docosa + 0.0003 1-acylglycerol-3P-5,8,11,14,17-eico + 0.0001 1-acylglycerol-3P-5,8,11-eico + 0.0001 1-acylglycerol-3P-5-tetrade + 0.0001 1-acylglycerol-3P-6,9,12,15,18,21-tetra + 0.0001 1-acylglycerol-3P-6,9,12,15,18-tetraco + 0.0025 1-acylglycerol-3P-6,9,12,15-octa + 0.0001 1-acylglycerol-3P-6,9-octa + 0.0018 1-acylglycerol-3P-7,10,13,16,19-docosa + 0.0032 1-acylglycerol-3P-7,10,13,16-docosa + 0.0229 1-acylglycerol-3P-7-hexade + 0.0001 1-acylglycerol-3P-7-octade + 0.0001 1-acylglycerol-3P-7-tetrade + 0.0001 1-acylglycerol-3P-8,11,14,17-eico + 0.0001 1-acylglycerol-3P-8,11-eico + 0.0001 1-acylglycerol-3P-9,12,15,18,21-tetra + 0.0001 1-acylglycerol-3P-9,12,15,18-tetraco + 0.0001 1-acylglycerol-3P-9-eicose + 0.0001 1-acylglycerol-3P-9-heptade + 0.0001 1-acylglycerol-3P-9-octade + 0.0001 1-acylglycerol-3P-9-tetrade + 0.0521 1-acylglycerol-3P-arach + 0.0217 1-acylglycerol-3P-cis-vac + 0.0023 1-acylglycerol-3P-dihomo-gamma + 0.0001 1-acylglycerol-3P-docosa + 0.0001 1-acylglycerol-3P-eico + 0.003 1-acylglycerol-3P-gamma-lin + 0.0001 1-acylglycerol-3P-heneico + 0.0001 1-acylglycerol-3P-heptade + 0.0001 1-acylglycerol-3P-hexacosa + 0.0001 1-acylglycerol-3P-hexecose + 0.0001 1-acylglycerol-3P-laur + 0.281 1-acylglycerol-3P-lin + 0.0119 1-acylglycerol-3P-linolen + 0.0024 1-acylglycerol-3P-myrist + 0.0001 1-acylglycerol-3P-nanode + 0.4226 1-acylglycerol-3P-ol + 0.12 1-acylglycerol-3P-palm + 0.0001 1-acylglycerol-3P-palmn + 0.0001 1-acylglycerol-3P-pentade + 0.0384 1-acylglycerol-3P-stea + 0.0001 1-acylglycerol-3P-tetraco + 0.0001 1-acylglycerol-3P-trico + 0.0001 1-acylglycerol-3P-tridec => 1-acylglycerol-3P-bile-PC pool  (cytosol)

12. HMR_5238
   LDL remnant => 25 2-lysolecithin pool + apoB100 + 110 CDP-diacylglycerol-LD-PI pool + 425 PC-LD pool + 30 PE-LD pool + 160 SM pool  (lysosome)

13. HMR_5247
   chylomicron remnant [lysosome] => 2-lysolecithin pool [lysosome] + apoB48 [lysosome] + apoE [lysosome] + 2 cholesterol [lysosome] + 3 cholesterol-ester pool [lysosome] + PC-LD pool [lysosome] + PE-LD pool [lysosome] + PI pool [lysosome] + PS-LD pool [lysosome] + SM pool [cytosol] + 90 TAG-LD pool [lysosome]

14. HMR_0031
   0.19 1,2-diacylglycerol-LD-TAG pool + 0.0014 1-acyl-PE pool + 0.0024 1-radyl-2-acyl-sn-glycero-3-phosphocholine + 0.0006 2-lysolecithin pool + 0.005 cholesterol + 0.34 cholesterol-ester pool + 0.005 fatty acid-LD-TG1 pool + 0.0008 O-1-alk-1-enyl-2-acyl-sn-glycero-3-phosphoethanolamine + 0.0092 PC-LD pool + 0.0034 PE-LD pool + 0.0016 PI pool + 0.0002 PS-LD pool + 0.0004 SM pool + 0.44 TAG-LD pool => lipid droplet  (cytosol)
   Genes: PLIN3 or PLIN2 or BSCL2 or CIDEA or FITM2

15. (arm)
   lipid droplet => pmet_HMR_0032  (cytosol)
   Genes: PRKACA or PRKACB or PPP1CA or PPP1CC or PPP1CB

16. (No1)
   0.00050186 prot_P17612 [extracellular] + pmet_HMR_0032 [cytosol] => 0.19 1,2-diacylglycerol-LD-TAG pool [cytosol] + 0.0014 1-acyl-PE pool [cytosol] + 0.0024 1-radyl-2-acyl-sn-glycero-3-phosphocholine [cytosol] + 0.0006 2-lysolecithin pool [cytosol] + 0.005 cholesterol [cytosol] + 0.34 cholesterol-ester pool [cytosol] + 0.005 fatty acid-LD-TG1 pool [cytosol] + 0.0008 O-1-alk-1-enyl-2-acyl-sn-glycero-3-phosphoethanolamine [cytosol] + 0.0092 PC-LD pool [cytosol] + 0.0034 PE-LD pool [cytosol] + 0.0016 PI pool [cytosol] + 0.0002 PS-LD pool [cytosol] + 0.0004 SM pool [cytosol] + 0.44 TAG-LD pool [cytosol]
   Genes: PRKACA

17. (No2)
   0.00050186 prot_P22694 [extracellular] + pmet_HMR_0032 [cytosol] => 0.19 1,2-diacylglycerol-LD-TAG pool [cytosol] + 0.0014 1-acyl-PE pool [cytosol] + 0.0024 1-radyl-2-acyl-sn-glycero-3-phosphocholine [cytosol] + 0.0006 2-lysolecithin pool [cytosol] + 0.005 cholesterol [cytosol] + 0.34 cholesterol-ester pool [cytosol] + 0.005 fatty acid-LD-TG1 pool [cytosol] + 0.0008 O-1-alk-1-enyl-2-acyl-sn-glycero-3-phosphoethanolamine [cytosol] + 0.0092 PC-LD pool [cytosol] + 0.0034 PE-LD pool [cytosol] + 0.0016 PI pool [cytosol] + 0.0002 PS-LD pool [cytosol] + 0.0004 SM pool [cytosol] + 0.44 TAG-LD pool [cytosol]
   Genes: PRKACB

18. (No3)
   1.634e-06 prot_P62136 [extracellular] + pmet_HMR_0032 [cytosol] => 0.19 1,2-diacylglycerol-LD-TAG pool [cytosol] + 0.0014 1-acyl-PE pool [cytosol] + 0.0024 1-radyl-2-acyl-sn-glycero-3-phosphocholine [cytosol] + 0.0006 2-lysolecithin pool [cytosol] + 0.005 cholesterol [cytosol] + 0.34 cholesterol-ester pool [cytosol] + 0.005 fatty acid-LD-TG1 pool [cytosol] + 0.0008 O-1-alk-1-enyl-2-acyl-sn-glycero-3-phosphoethanolamine [cytosol] + 0.0092 PC-LD pool [cytosol] + 0.0034 PE-LD pool [cytosol] + 0.0016 PI pool [cytosol] + 0.0002 PS-LD pool [cytosol] + 0.0004 SM pool [cytosol] + 0.44 TAG-LD pool [cytosol]
   Genes: PPP1CA

19. (No4)
   1.634e-06 prot_P36873 [extracellular] + pmet_HMR_0032 [cytosol] => 0.19 1,2-diacylglycerol-LD-TAG pool [cytosol] + 0.0014 1-acyl-PE pool [cytosol] + 0.0024 1-radyl-2-acyl-sn-glycero-3-phosphocholine [cytosol] + 0.0006 2-lysolecithin pool [cytosol] + 0.005 cholesterol [cytosol] + 0.34 cholesterol-ester pool [cytosol] + 0.005 fatty acid-LD-TG1 pool [cytosol] + 0.0008 O-1-alk-1-enyl-2-acyl-sn-glycero-3-phosphoethanolamine [cytosol] + 0.0092 PC-LD pool [cytosol] + 0.0034 PE-LD pool [cytosol] + 0.0016 PI pool [cytosol] + 0.0002 PS-LD pool [cytosol] + 0.0004 SM pool [cytosol] + 0.44 TAG-LD pool [cytosol]
   Genes: PPP1CC

20. (No5)
   1.634e-06 prot_P62140 [extracellular] + pmet_HMR_0032 [cytosol] => 0.19 1,2-diacylglycerol-LD-TAG pool [cytosol] + 0.0014 1-acyl-PE pool [cytosol] + 0.0024 1-radyl-2-acyl-sn-glycero-3-phosphocholine [cytosol] + 0.0006 2-lysolecithin pool [cytosol] + 0.005 cholesterol [cytosol] + 0.34 cholesterol-ester pool [cytosol] + 0.005 fatty acid-LD-TG1 pool [cytosol] + 0.0008 O-1-alk-1-enyl-2-acyl-sn-glycero-3-phosphoethanolamine [cytosol] + 0.0092 PC-LD pool [cytosol] + 0.0034 PE-LD pool [cytosol] + 0.0016 PI pool [cytosol] + 0.0002 PS-LD pool [cytosol] + 0.0004 SM pool [cytosol] + 0.44 TAG-LD pool [cytosol]
   Genes: PPP1CB

21. HMR_10016
   0.0778 alanine + 0.0531 arginine + 0.0373 asparagine + 0.0547 aspartate + 0.014 cysteine + 0.0778 glutamate + 0.0442 glutamine + 0.0697 glycine + 0.0205 histidine + 0.0502 isoleucine + 0.095 leucine + 0.0716 lysine + 0.023 methionine + 0.0363 phenylalanine + 0.0499 proline + 0.0679 serine + 0.0526 threonine + 0.0096 tryptophan + 0.0274 tyrosine + 0.0674 valine => protein pool  (cytosol)

22. HMR_10018
   0.41 choline + CTP + 0.38 ethanolamine + 0.1 inositol + 0.11 serine + phosphatidate => CMP + PPi + phosphatidyl pool  (cytosol)

23. HMR_10020
   0.004256 (S)-dihydroorotate + 0.001372 2,3-bisphospho-D-glycerate + 0.002171 3-phospho-D-glycerate + 0.002548 3-phosphoserine + 0.000168 acetyl-CoA + 0.003295 ADP + 0.004615 AKG + 0.040409 alanine + 0.000243 AMP + 0.001476 arginine + 0.001245 asparagine + 0.086401 aspartate + 0.027057 ATP + 0.003381 citrate + 0.023369 CoA + 0.005194 CTP + 0.000486 cysteine + 0.000214 dCMP + 0.009415 DHAP + 0.008772 fructose-1,6-bisphosphate + 0.000562 fructose-6-phosphate + 0.002808 fumarate + 0.000816 GAP + 0.000174 GDP + 0.003908 glucose-6-phosphate + 0.36912 glutamate + 0.099753 glutamine + 0.021499 glycine + 0.000104 GMP + 0.017868 GSH + 0.000104 GSSG + 0.00392 GTP + 0.002374 histidine + 0.000185 isocitrate + 0.010185 isoleucine + 0.010185 leucine + 0.00293 lysine + 0.008043 malate + 0.0037 methionine + 0.002907 NAD+ + 0.000434 NADH + 0.000162 NADP+ + 0.000376 NADPH + 0.004864 phenylalanine + 0.010237 phenylpyruvate + 0.007133 proline + 0.034017 pyruvate + 0.000162 ribose-5-phosphate + 0.028134 serine + 0.038748 threonine + 0.001042 tryptophan + 0.005431 tyrosine + 0.00077 UDP + 0.00883 UDP-glucose + 0.000567 UDP-glucuronate + 0.051926 UDP-N-acetylglucosamine + 0.010208 UTP + 0.008761 valine => metabolite pool  (cytosol)

24. HMR_0556
   0.0005 1-acylglycerol-3P-10,13,16,19-doco + 0.0005 1-acylglycerol-3P-10,13,16-docosa + 0.0005 1-acylglycerol-3P-10-heptade + 0.0005 1-acylglycerol-3P-11,14,17-eico + 0.0005 1-acylglycerol-3P-11,14-eicosa + 0.0005 1-acylglycerol-3P-11-docose + 0.0005 1-acylglycerol-3P-11-eico + 0.0005 1-acylglycerol-3P-12,15,18,21-tetra + 0.0005 1-acylglycerol-3P-13,16,19-doco + 0.0005 1-acylglycerol-3P-13,16-docosa + 0.0005 1-acylglycerol-3P-13-docose + 0.0005 1-acylglycerol-3P-13-eicose + 0.0005 1-acylglycerol-3P-13-octade + 0.0005 1-acylglycerol-3P-15-tetra + 0.0252 1-acylglycerol-3P-4,7,10,13,16,19-doco + 0.0039 1-acylglycerol-3P-4,7,10,13,16-docosa + 0.0109 1-acylglycerol-3P-5,8,11,14,17-eico + 0.0005 1-acylglycerol-3P-5,8,11-eico + 0.0005 1-acylglycerol-3P-5-tetrade + 0.0005 1-acylglycerol-3P-6,9,12,15,18,21-tetra + 0.0005 1-acylglycerol-3P-6,9,12,15,18-tetraco + 0.0026 1-acylglycerol-3P-6,9,12,15-octa + 0.0005 1-acylglycerol-3P-6,9-octa + 0.0056 1-acylglycerol-3P-7,10,13,16,19-docosa + 0.0011 1-acylglycerol-3P-7,10,13,16-docosa + 0.0105 1-acylglycerol-3P-7-hexade + 0.0005 1-acylglycerol-3P-7-octade + 0.0005 1-acylglycerol-3P-7-tetrade + 0.0178 1-acylglycerol-3P-8,11,14,17-eico + 0.0005 1-acylglycerol-3P-8,11-eico + 0.0005 1-acylglycerol-3P-9,12,15,18,21-tetra + 0.0005 1-acylglycerol-3P-9,12,15,18-tetraco + 0.0005 1-acylglycerol-3P-9-eicose + 0.0005 1-acylglycerol-3P-9-heptade + 0.0005 1-acylglycerol-3P-9-octade + 0.0005 1-acylglycerol-3P-9-tetrade + 0.0709 1-acylglycerol-3P-arach + 0.0271 1-acylglycerol-3P-cis-vac + 0.0228 1-acylglycerol-3P-dihomo-gamma + 0.0005 1-acylglycerol-3P-docosa + 0.0005 1-acylglycerol-3P-eico + 0.0036 1-acylglycerol-3P-gamma-lin + 0.0005 1-acylglycerol-3P-heneico + 0.0005 1-acylglycerol-3P-heptade + 0.0005 1-acylglycerol-3P-hexacosa + 0.0005 1-acylglycerol-3P-hexecose + 0.0005 1-acylglycerol-3P-laur + 0.2479 1-acylglycerol-3P-lin + 0.0047 1-acylglycerol-3P-linolen + 0.0054 1-acylglycerol-3P-myrist + 0.0005 1-acylglycerol-3P-nanode + 0.1143 1-acylglycerol-3P-ol + 0.2781 1-acylglycerol-3P-palm + 0.0005 1-acylglycerol-3P-palmn + 0.0005 1-acylglycerol-3P-pentade + 0.1271 1-acylglycerol-3P-stea + 0.0005 1-acylglycerol-3P-tetraco + 0.0005 1-acylglycerol-3P-trico + 0.0005 1-acylglycerol-3P-tridec => 1-acylglycerol-3P-LD-PC pool  (cytosol)

25. HMR_0686
   fatty acid-LD-TG2 pool => 0.0001 (10Z)-heptadecenoic acid + 0.0001 (11Z,14Z)-eicosadienoic acid + 0.0001 (11Z,14Z,17Z)-eicosatrienoic acid + 0.0001 (13Z)-eicosenoic acid + 0.0001 (13Z)-octadecenoic acid + 0.0001 (13Z,16Z)-docosadienoic acid + 0.0016 (4Z,7Z,10Z,13Z,16Z)-DPA + 0.0001 (6Z,9Z)-octadecadienoic acid + 0.0001 (6Z,9Z,12Z,15Z,18Z)-TPA + 0.0001 (6Z,9Z,12Z,15Z,18Z,21Z)-THA + 0.0001 (7Z)-octadecenoic acid + 0.0001 (7Z)-tetradecenoic acid + 0.0001 (9E)-tetradecenoic acid + 0.0001 (9Z,12Z,15Z,18Z)-TTA + 0.0001 (9Z,12Z,15Z,18Z,21Z)-TPA + 0.0001 10,13,16,19-docosatetraenoic acid + 0.0001 10,13,16-docosatriynoic acid + 0.0001 12,15,18,21-tetracosatetraenoic acid + 0.0001 13,16,19-docosatrienoic acid + 0.0001 7-palmitoleic acid + 0.0001 8,11-eicosadienoic acid + 0.0001 9-eicosenoic acid + 0.0001 9-heptadecylenic acid + 0.0032 adrenic acid + 0.0521 arachidonate + 0.0001 behenic acid + 0.0001 cerotic acid + 0.0001 cis-cetoleic acid + 0.0001 cis-erucic acid + 0.0001 cis-gondoic acid + 0.0217 cis-vaccenic acid + 0.0081 DHA + 0.0023 dihomo-gamma-linolenate + 0.0018 DPA + 0.0001 eicosanoate + 0.0001 elaidate + 0.0003 EPA + 0.003 gamma-linolenate + 0.0001 henicosanoic acid + 0.0001 lauric acid + 0.0001 lignocerate + 0.281 linoleate + 0.0119 linolenate + 0.0001 margaric acid + 0.0001 mead acid + 0.0024 myristic acid + 0.0001 nervonic acid + 0.0001 nonadecylic acid + 0.4226 oleate + 0.0001 omega-3-arachidonic acid + 0.12 palmitate + 0.0229 palmitolate + 0.0001 pentadecylic acid + 0.0001 physeteric acid + 0.0384 stearate + 0.0025 stearidonic acid + 0.0001 tricosanoic acid + 0.0001 tridecylic acid + 0.0001 ximenic acid  (cytosol)

26. HMR_10019
   H2O + 3 palmitate + sn-glycerol-3-phosphate + 0.27 stearate => Pi + fatty acid pool  (cytosol)

27. (arm)
   1-acylglycerol-VLDL pool + H2O => pmet_HMR_0010  (cytosol)
   Genes: MGLL or ABHD12 or ABHD6

28. (No1)
   0.00024582 prot_Q99685 [extracellular] + pmet_HMR_0010 [cytosol] => fatty acid-LD-TG1 pool [cytosol] + glycerol [cytosol]
   Genes: MGLL

29. (No2)
   0.00024582 prot_Q8N2K0 [extracellular] + pmet_HMR_0010 [cytosol] => fatty acid-LD-TG1 pool [cytosol] + glycerol [cytosol]
   Genes: ABHD12

30. (No3)
   0.00024582 prot_Q9BV23 [extracellular] + pmet_HMR_0010 [cytosol] => fatty acid-LD-TG1 pool [cytosol] + glycerol [cytosol]
   Genes: ABHD6

Genes: PLIN3, PLIN2, BSCL2, CIDEA, FITM2, MGLL, ABHD12, ABHD6, PRKACA, PRKACB, PPP1CA, PPP1CC, PPP1CB